Carbon metabolism - Streptomyces spinosirectus
KEGG pathway sspn01200
Organism: Streptomyces spinosirectus (Prokaryotes > Bacteria > Actinomycetota > Streptomyces)
The steps and any description are KEGG's general ones. This genome's genes are matched to them by orthology.
Class: Pathway map

Pentose phosphate pathway (Pentose phosphate cycle) (module M00004, complete in this genome):
1. beta-D-Glucose 6-phosphate => D-Glucono-1,5-lactone 6-phosphate. beta-D-Glucose 6-phosphate + NADP+ <=> D-Glucono-1,5-lactone 6-phosphate + NADPH + H+ (R02736, EC 1.1.1.363, 1.1.1.49). Catalysed by glucose-6-phosphate 1-dehydrogenase: zwf (LXH13_10030), zwf (LXH13_32610). Alternatively: beta-D-Glucose 6-phosphate + NAD+ <=> D-Glucono-1,5-lactone 6-phosphate + NADH + H+ (R10907, EC 1.1.1.363). Catalysed by glucose-6-phosphate 1-dehydrogenase: zwf.
2. D-Glucono-1,5-lactone 6-phosphate => 6-Phospho-D-gluconate. D-Glucono-1,5-lactone 6-phosphate + H2O <=> 6-Phospho-D-gluconate (R02035, EC 3.1.1.31). Catalysed by 6-phosphogluconolactonase: pgl (LXH13_10040); 6-phosphogluconolactonase: LXH13_35640, LXH13_38855.
3. 6-Phospho-D-gluconate => D-Ribulose 5-phosphate. 6-Phospho-D-gluconate + NADP+ <=> D-Ribulose 5-phosphate + CO2 + NADPH + H+ (R01528, EC 1.1.1.44). Catalysed by 6-phosphogluconate dehydrogenase: gndA (LXH13_03430), gnd (LXH13_20565), gnd (LXH13_32595), gndA (LXH13_34245). Alternatively: 6-Phospho-D-gluconate + NAD+ <=> D-Ribulose 5-phosphate + CO2 + NADH + H+ (R10221, EC 1.1.1.343). Catalysed by 6-phosphogluconate dehydrogenase: gndA, gnd.
4. D-Ribulose 5-phosphate <=> D-Xylulose 5-phosphate (R01529, EC 5.1.3.1). Catalysed by ribulose-phosphate 3-epimerase: rpe (LXH13_07250).
5. From the product of step 3: D-Ribulose 5-phosphate <=> D-Ribose 5-phosphate. D-Ribose 5-phosphate <=> D-Ribulose 5-phosphate (R01056, EC 5.3.1.6). Catalysed by ribose 5-phosphate isomerase B: rpiB (LXH13_02845), LXH13_03725, LXH13_14575.
6. D-Ribose 5-phosphate + D-Xylulose 5-phosphate <=> Sedoheptulose 7-phosphate + D-Glyceraldehyde 3-phosphate. Sedoheptulose 7-phosphate + D-Glyceraldehyde 3-phosphate <=> D-Ribose 5-phosphate + D-Xylulose 5-phosphate (R01641, EC 2.2.1.1). Catalysed by transketolase: tkt (LXH13_10020), LXH13_29700, LXH13_29705, LXH13_31830, tkt (LXH13_32620).
7. Sedoheptulose 7-phosphate + D-Glyceraldehyde 3-phosphate <=> D-Erythrose 4-phosphate + D-Fructose 6-phosphate (R08575, EC 2.2.1.2). Catalysed by transaldolase: tal (LXH13_10025), tal (LXH13_32615), tal (LXH13_39340).
8. D-Erythrose 4-phosphate + D-Xylulose 5-phosphate <=> D-Fructose 6-phosphate + D-Glyceraldehyde 3-phosphate. D-Fructose 6-phosphate + D-Glyceraldehyde 3-phosphate <=> D-Erythrose 4-phosphate + D-Xylulose 5-phosphate (R01067, EC 2.2.1.1). Catalysed by transketolase: tkt, LXH13_29700, LXH13_29705, LXH13_31830.
9. D-Fructose 6-phosphate <=> alpha-D-Glucose 6-phosphate. alpha-D-Glucose 6-phosphate <=> D-Fructose 6-phosphate (R13199, EC 5.3.1.9). Catalysed by glucose-6-phosphate isomerase: pgi (LXH13_10090), pgi (LXH13_32600).
10. alpha-D-Glucose 6-phosphate <=> beta-D-Glucose 6-phosphate (R02739, EC 5.3.1.9). Catalysed by glucose-6-phosphate isomerase: pgi.

Glycolysis (Embden-Meyerhof pathway), glucose => pyruvate (module M00001, complete in this genome):
1. alpha-D-Glucose => alpha-D-Glucose 6-phosphate. ATP + alpha-D-Glucose <=> ADP + alpha-D-Glucose 6-phosphate (R01786, EC 2.7.1.2). Catalysed by glucokinase: LXH13_04225, LXH13_11190, LXH13_22660, LXH13_30435, LXH13_31405. Alternatively: Polyphosphate + alpha-D-Glucose <=> Polyphosphate + alpha-D-Glucose 6-phosphate (R02189, EC 2.7.1.63). Catalysed by polyphosphate glucokinase: LXH13_25730.
2. alpha-D-Glucose 6-phosphate <=> D-Fructose 6-phosphate. Reaction R13199 (pgi), as in step 9 of module M00004.
3. D-Fructose 6-phosphate => D-Fructose 1,6-bisphosphate. ATP + D-Fructose 6-phosphate <=> ADP + D-Fructose 1,6-bisphosphate (R00756, EC 2.7.1.11). Catalysed by ATP-dependent phosphofructokinase / diphosphate-dependent phosphofructokinase: LXH13_05520, LXH13_11155, LXH13_27385, LXH13_36765.
4. D-Fructose 1,6-bisphosphate <=> Glycerone phosphate + D-Glyceraldehyde 3-phosphate (R01068, EC 4.1.2.13). Catalysed by fructose-bisphosphate aldolase, class II: LXH13_03745, fbaA (LXH13_19720).
5. Glycerone phosphate <=> D-Glyceraldehyde 3-phosphate. D-Glyceraldehyde 3-phosphate <=> Glycerone phosphate (R01015, EC 5.3.1.1). Catalysed by triosephosphate isomerase (TIM): tpiA (LXH13_10110).
6. D-Glyceraldehyde 3-phosphate <=> 3-Phospho-D-glyceroyl phosphate. D-Glyceraldehyde 3-phosphate + Orthophosphate + NAD+ <=> 3-Phospho-D-glyceroyl phosphate + NADH + H+ (R01061, EC 1.2.1.12). Catalysed by glyceraldehyde 3-phosphate dehydrogenase (phosphorylating): LXH13_03435, gap (LXH13_10120), gap (LXH13_35025).
7. 3-Phospho-D-glyceroyl phosphate <=> 3-Phospho-D-glycerate. ATP + 3-Phospho-D-glycerate <=> ADP + 3-Phospho-D-glyceroyl phosphate (R01512, EC 2.7.2.3). Catalysed by phosphoglycerate kinase: LXH13_10115.
8. 3-Phospho-D-glycerate <=> 2-Phospho-D-glycerate. 2-Phospho-D-glycerate <=> 3-Phospho-D-glycerate (R01518, EC 5.4.2.11). Catalysed by 2,3-bisphosphoglycerate-dependent phosphoglycerate mutase: LXH13_02875, LXH13_22390.
9. 2-Phospho-D-glycerate <=> Phosphoenolpyruvate. 2-Phospho-D-glycerate <=> Phosphoenolpyruvate + H2O (R00658, EC 4.2.1.11). Catalysed by enolase 1/2/3: eno (LXH13_24220).
10. Phosphoenolpyruvate => Pyruvate. ATP + Pyruvate <=> ADP + Phosphoenolpyruvate (R00200, EC 2.7.1.40). Catalysed by pyruvate kinase: pyk (LXH13_10545), pyk (LXH13_27370).

Citrate cycle (TCA cycle, Krebs cycle) (module M00009, complete in this genome):
1. Acetyl-CoA + Oxaloacetate <=> Citrate. Citrate + CoA <=> Acetyl-CoA + H2O + Oxaloacetate (R00351, EC 2.3.3.1). Catalysed by citrate synthase: LXH13_15275, LXH13_23025, LXH13_29410, LXH13_29415.
2. Citrate => Isocitrate. Citrate <=> cis-Aconitate + H2O (R01325, EC 4.2.1.3). Catalysed by aconitate hydratase: acnA (LXH13_30060). Then: Isocitrate <=> cis-Aconitate + H2O (R01900, EC 4.2.1.3). Catalysed by aconitate hydratase: acnA. Alternatively: Citrate <=> Isocitrate (R01324, EC 4.2.1.3). Catalysed by aconitate hydratase: acnA.
3. Isocitrate => 2-Oxoglutarate. Isocitrate + NADP+ <=> Oxalosuccinate + NADPH + H+ (R01899, EC 1.1.1.42). Catalysed by isocitrate dehydrogenase: LXH13_34175. Then: Oxalosuccinate <=> 2-Oxoglutarate + CO2 (R00268, EC 1.1.1.42). Catalysed by isocitrate dehydrogenase: LXH13_34175. Alternatively: Isocitrate + NADP+ <=> 2-Oxoglutarate + CO2 + NADPH + H+ (R00267, EC 1.1.1.42). Catalysed by isocitrate dehydrogenase: LXH13_34175.
4. 2-Oxoglutarate + Enzyme N6-(lipoyl)lysine => [Dihydrolipoyllysine-residue succinyltransferase] S-succinyldihydrolipoyllysine. 2-Oxoglutarate + Thiamin diphosphate <=> 3-Carboxy-1-hydroxypropyl-ThPP + CO2 (R00621, EC 1.2.4.2). Catalysed by multifunctional 2-oxoglutarate metabolism enzyme: LXH13_26820. Then: 3-Carboxy-1-hydroxypropyl-ThPP + Enzyme N6-(lipoyl)lysine <=> [Dihydrolipoyllysine-residue succinyltransferase] S-succinyldihydrolipoyllysine + Thiamin diphosphate (R03316, EC 1.2.4.2). Catalysed by multifunctional 2-oxoglutarate metabolism enzyme: LXH13_26820. Alternatively: 2-Oxoglutarate + Enzyme N6-(lipoyl)lysine <=> [Dihydrolipoyllysine-residue succinyltransferase] S-succinyldihydrolipoyllysine + CO2 (R01700, EC 1.2.4.2). Catalysed by multifunctional 2-oxoglutarate metabolism enzyme: LXH13_26820.
5. [Dihydrolipoyllysine-residue succinyltransferase] S-succinyldihydrolipoyllysine => Succinyl-CoA + Enzyme N6-(dihydrolipoyl)lysine. Succinyl-CoA + Enzyme N6-(dihydrolipoyl)lysine <=> CoA + [Dihydrolipoyllysine-residue succinyltransferase] S-succinyldihydrolipoyllysine (R02570, EC 2.3.1.61). Catalysed by multifunctional 2-oxoglutarate metabolism enzyme: LXH13_26820.
6. Enzyme N6-(dihydrolipoyl)lysine => Enzyme N6-(lipoyl)lysine. Enzyme N6-(dihydrolipoyl)lysine + NAD+ <=> Enzyme N6-(lipoyl)lysine + NADH + H+ (R07618, EC 1.8.1.4). Catalysed by dihydrolipoyl dehydrogenase: lpdA (LXH13_11450), lpdA (LXH13_30690), lpdA (LXH13_39230).
Alternative to steps 4-5: 2-Oxoglutarate <=> Succinyl-CoA. 2 Reduced ferredoxin + Succinyl-CoA + CO2 + 2 H+ <=> 2 Oxidized ferredoxin + 2-Oxoglutarate + CoA (R01197, EC 1.2.7.11, 1.2.7.3). Catalysed by 2-oxoglutarate/2-oxoacid ferredoxin oxidoreductase subunit alpha: LXH13_17700; 2-oxoglutarate/2-oxoacid ferredoxin oxidoreductase subunit beta: LXH13_17705.
7. Succinyl-CoA <=> Succinate. ATP + Succinate + CoA <=> ADP + Orthophosphate + Succinyl-CoA (R00405, EC 6.2.1.5). Catalysed by succinyl-CoA synthetase alpha subunit: sucD (LXH13_16860), sucD (LXH13_32295); succinyl-CoA synthetase beta subunit: sucC (LXH13_16865), sucC (LXH13_32290).
8. Succinate <=> Fumarate. Quinone + Succinate <=> Hydroquinone + Fumarate (R02164, EC 1.3.5.1). Catalysed by succinate dehydrogenase flavoprotein subunit: sdhA (LXH13_16590), LXH13_25860, LXH13_34575, LXH13_34985, LXH13_37990; succinate dehydrogenase iron-sulfur subunit: LXH13_16595, LXH13_25855, LXH13_34580; succinate dehydrogenase cytochrome b subunit: sdhC (LXH13_16580), LXH13_34570; succinate dehydrogenase membrane anchor subunit: LXH13_16585.
9. Fumarate <=> (S)-Malate. (S)-Malate <=> Fumarate + H2O (R01082, EC 4.2.1.2). Catalysed by fumarate hydratase, class I: LXH13_25685; fumarate hydratase, class II: LXH13_25680.
10. (S)-Malate <=> Oxaloacetate. (S)-Malate + NAD+ <=> Oxaloacetate + NADH + H+ (R00342, EC 1.1.1.37). Catalysed by malate dehydrogenase: LXH13_16790.

Glycine cleavage system (module M00621, complete in this genome):
1. Glycine + Lipoylprotein <=> [Protein]-S8-aminomethyldihydrolipoyllysine + CO2 (R03425, EC 1.4.4.2). Catalysed by glycine cleavage system P protein (glycine dehydrogenase): gcvP (LXH13_06760).
2. [Protein]-S8-aminomethyldihydrolipoyllysine + Tetrahydrofolate <=> Dihydrolipoylprotein + 5,10-Methylenetetrahydrofolate + Ammonia (R04125, EC 2.1.2.10). Catalysed by glycine cleavage system T protein (aminomethyltransferase): gcvT (LXH13_27670).
3. Dihydrolipoylprotein => Lipoylprotein. Dihydrolipoylprotein + NAD+ <=> Lipoylprotein + NADH + H+ (R03815, EC 1.8.1.4). Catalysed by dihydrolipoyl dehydrogenase: lpdA.
4. From the substrate of step 2: Glycine + Tetrahydrofolate => Ammonia + 5,10-Methylenetetrahydrofolate. Glycine + Tetrahydrofolate + NAD+ <=> 5,10-Methylenetetrahydrofolate + Ammonia + CO2 + NADH + H+ (R01221, EC 1.4.1.27). Catalysed by glycine cleavage system P protein (glycine dehydrogenase): gcvP; dihydrolipoyl dehydrogenase: lpdA; glycine cleavage system T protein (aminomethyltransferase): gcvT; glycine cleavage system H protein: gcvH (LXH13_27665).

Serine biosynthesis, glycerate-3P => serine (module M00020, complete in this genome):
1. 3-Phospho-D-glycerate => 3-Phosphonooxypyruvate. 3-Phospho-D-glycerate + NAD+ <=> 3-Phosphonooxypyruvate + NADH + H+ (R01513, EC 1.1.1.95). Catalysed by D-3-phosphoglycerate dehydrogenase / 2-oxoglutarate reductase: LXH13_14685, serA (LXH13_27915).
2. 3-Phosphonooxypyruvate => O-Phospho-L-serine. O-Phospho-L-serine + 2-Oxoglutarate <=> 3-Phosphonooxypyruvate + L-Glutamate (R04173, EC 2.6.1.52). Catalysed by phosphoserine aminotransferase: serC (LXH13_22920).
3. O-Phospho-L-serine => L-Serine. O-Phospho-L-serine + H2O <=> L-Serine + Orthophosphate (R00582, EC 3.1.3.3). Catalysed by phosphoserine phosphatase: serB (LXH13_09315), LXH13_20755.

Propanoyl-CoA metabolism, propanoyl-CoA => succinyl-CoA (module M00741, complete in this genome):
1. Propanoyl-CoA => (S)-Methylmalonyl-CoA. ATP + Propanoyl-CoA + HCO3- <=> ADP + Orthophosphate + (S)-Methylmalonyl-CoA (R01859, EC 6.4.1.3). Catalysed by acetyl-CoA/propionyl-CoA/long-chain acyl-CoA carboxylase, biotin carboxylase, biotin carboxyl carrier protein: LXH13_16195; propionyl-CoA/long-chain acyl-CoA carboxylase carboxyl transferase subunit: LXH13_16175; acyl-CoA carboxylase epsilon subunit: LXH13_16180.
2. (S)-Methylmalonyl-CoA => (R)-Methylmalonyl-CoA. (R)-Methylmalonyl-CoA <=> (S)-Methylmalonyl-CoA (R02765, EC 5.1.99.1). Catalysed by methylmalonyl-CoA/ethylmalonyl-CoA epimerase: mce (LXH13_27280).
3. (R)-Methylmalonyl-CoA <=> Succinyl-CoA (R00833, EC 5.4.99.2). Catalysed by methylmalonyl-CoA mutase: scpA (LXH13_26985), LXH13_26990; methylmalonyl-CoA mutase, N-terminal domain: LXH13_16425.

Phosphate acetyltransferase-acetate kinase pathway, acetyl-CoA => acetate (module M00579, complete in this genome):
1. Acetyl-CoA <=> Acetyl phosphate. Acetyl-CoA + Orthophosphate <=> CoA + Acetyl phosphate (R00230, EC 2.3.1.8). Catalysed by phosphate acetyltransferase: pta (LXH13_27380).
2. Acetyl phosphate <=> Acetate. ATP + Acetate <=> ADP + Acetyl phosphate (R00315, EC 2.7.2.1). Catalysed by acetate kinase: LXH13_27375.

Reductive pentose phosphate cycle (Calvin cycle) (module M00165, partly present):
1. CO2 + D-Ribulose 1,5-bisphosphate => 3-Phospho-D-glycerate. Reaction R00024. No gene is listed for this step.
2. 3-Phospho-D-glycerate <=> 3-Phospho-D-glyceroyl phosphate. Reaction R01512 (LXH13_10115), as in step 7 of module M00001.
3. 3-Phospho-D-glyceroyl phosphate <=> D-Glyceraldehyde 3-phosphate. Reaction R01061 (LXH13_03435, gap), as in step 6 of module M00001.
4. D-Glyceraldehyde 3-phosphate <=> Glycerone phosphate. Reaction R01015 (tpiA), as in step 5 of module M00001.
5. D-Glyceraldehyde 3-phosphate + Glycerone phosphate <=> D-Fructose 1,6-bisphosphate. Reaction R01068 (LXH13_03745, fbaA), as in step 4 of module M00001.
6. D-Fructose 1,6-bisphosphate => D-Fructose 6-phosphate. D-Fructose 1,6-bisphosphate + H2O <=> D-Fructose 6-phosphate + Orthophosphate (R00762, EC 3.1.3.11). Catalysed by fructose-1,6-bisphosphatase II: glpX (LXH13_25700).
7. D-Fructose 6-phosphate + D-Glyceraldehyde 3-phosphate <=> D-Erythrose 4-phosphate + D-Xylulose 5-phosphate. Reaction R01067 (tkt, LXH13_29700, LXH13_29705, LXH13_31830), as in step 8 of module M00004.
8. D-Erythrose 4-phosphate + Glycerone phosphate => Sedoheptulose 1,7-bisphosphate. Sedoheptulose 1,7-bisphosphate <=> Glycerone phosphate + D-Erythrose 4-phosphate (R01829, EC 4.1.2.13). Catalysed by fructose-bisphosphate aldolase, class II: LXH13_03745, fbaA.
9. From the product of step 7: D-Erythrose 4-phosphate + D-Fructose 6-phosphate <=> Sedoheptulose 7-phosphate + D-Glyceraldehyde 3-phosphate. Reaction R08575 (tal), as in step 7 of module M00004.
10. From the product of step 8: Sedoheptulose 1,7-bisphosphate => Sedoheptulose 7-phosphate. Reaction R01845. No gene is listed for this step.
11. Sedoheptulose 7-phosphate + D-Glyceraldehyde 3-phosphate <=> D-Ribose 5-phosphate + D-Xylulose 5-phosphate. Reaction R01641 (tkt, LXH13_29700, LXH13_29705, LXH13_31830), as in step 6 of module M00004.
12. D-Ribose 5-phosphate <=> D-Ribulose 5-phosphate. Reaction R01056 (rpiB, LXH13_03725, LXH13_14575), as in step 5 of module M00004.
13. From the product of step 11: D-Xylulose 5-phosphate <=> D-Ribulose 5-phosphate. Reaction R01529 (rpe), as in step 4 of module M00004.
14. D-Ribulose 5-phosphate => D-Ribulose 1,5-bisphosphate. Reaction R01523. No gene is listed for this step.

Reductive citrate cycle (Arnon-Buchanan cycle) (module M00173, partly present):
1. Acetyl-CoA <=> Pyruvate. 2 Reduced ferredoxin + Acetyl-CoA + CO2 + 2 H+ <=> 2 Oxidized ferredoxin + Pyruvate + CoA (R01196, EC 1.2.7.11). Catalysed by 2-oxoglutarate/2-oxoacid ferredoxin oxidoreductase subunit alpha: LXH13_17700; 2-oxoglutarate/2-oxoacid ferredoxin oxidoreductase subunit beta: LXH13_17705.
2. Pyruvate => Phosphoenolpyruvate. ATP + Pyruvate + Orthophosphate <=> AMP + Phosphoenolpyruvate + Diphosphate (R00206, EC 2.7.9.1). Catalysed by pyruvate, orthophosphate dikinase: ppdK (LXH13_13420).
3. Phosphoenolpyruvate => Oxaloacetate. Orthophosphate + Oxaloacetate <=> H2O + Phosphoenolpyruvate + CO2 (R00345, EC 4.1.1.31). Catalysed by phosphoenolpyruvate carboxylase: ppc (LXH13_24050).
Alternative to steps 2-3: Pyruvate => Oxaloacetate. ATP + Pyruvate + HCO3- <=> ADP + Orthophosphate + Oxaloacetate (R00344, EC 6.4.1.1). Catalysed by pyruvate carboxylase: LXH13_05300.
4. Oxaloacetate <=> (S)-Malate. Reaction R00342 (LXH13_16790), as in step 10 of module M00009.
5. (S)-Malate <=> Fumarate. Reaction R01082 (LXH13_25685, LXH13_25680), as in step 9 of module M00009.
6. Fumarate <=> Succinate. Reaction R02164 (sdhA, LXH13_25860, LXH13_34575, LXH13_34985, LXH13_37990, LXH13_16595, LXH13_25855, LXH13_34580, sdhC, LXH13_34570, LXH13_16585), as in step 8 of module M00009.
7. Succinate <=> Succinyl-CoA. Reaction R00405 (sucD, sucC), as in step 7 of module M00009.
8. Succinyl-CoA <=> 2-Oxoglutarate. Reaction R01197 (LXH13_17700, LXH13_17705), as in the alternative to steps 4-5 of module M00009.
9. 2-Oxoglutarate <=> Isocitrate. Reaction R00267 (LXH13_34175), as in step 3 of module M00009.
10. Isocitrate => cis-Aconitate. Reaction R01900 (acnA), as in step 2 of module M00009.
11. cis-Aconitate => Citrate. Reaction R01325 (acnA), as in step 2 of module M00009.
12. Citrate => (3S)-Citryl-CoA. Reaction R01322. No gene is listed for this step.
13. (3S)-Citryl-CoA => Oxaloacetate + Acetyl-CoA. Reaction R00354. No gene is listed for this step.

Semi-phosphorylative Entner-Doudoroff pathway, gluconate => glycerate-3P (module M00308, partly present):
1. D-Gluconic acid => 2-Dehydro-3-deoxy-D-gluconate. Reaction R01538. No gene is listed for this step.
2. 2-Dehydro-3-deoxy-D-gluconate => 2-Dehydro-3-deoxy-6-phospho-D-gluconate. ATP + 2-Dehydro-3-deoxy-D-gluconate <=> ADP + 2-Dehydro-3-deoxy-6-phospho-D-gluconate (R01541, EC 2.7.1.45). Catalysed by 2-dehydro-3-deoxygluconokinase: LXH13_05305, LXH13_15880.
3. 2-Dehydro-3-deoxy-6-phospho-D-gluconate <=> D-Glyceraldehyde 3-phosphate + Pyruvate (R05605, EC 4.1.2.14). Catalysed by 2-dehydro-3-deoxyphosphogluconate aldolase / (4S)-4-hydroxy-2-oxoglutarate aldolase: LXH13_05315, eda (LXH13_12380).
4. D-Glyceraldehyde 3-phosphate <=> 3-Phospho-D-glyceroyl phosphate. Reaction R01061 (LXH13_03435, gap), as in step 6 of module M00001.
5. 3-Phospho-D-glyceroyl phosphate <=> 3-Phospho-D-glycerate. Reaction R01512 (LXH13_10115), as in step 7 of module M00001.

Further reactions:
Acetyl-CoA => Malonyl-CoA. ATP + Acetyl-CoA + HCO3- <=> ADP + Orthophosphate + Malonyl-CoA (R00742, EC 6.4.1.2). Catalysed by acetyl-CoA/propionyl-CoA/long-chain acyl-CoA carboxylase, biotin carboxylase, biotin carboxyl carrier protein: LXH13_16195.
3-Hydroxypropionyl-CoA => Propenoyl-CoA. 3-Hydroxypropionyl-CoA <=> Propenoyl-CoA + H2O (R03045, EC 4.2.1.17). Catalysed by 3-hydroxyacyl-CoA dehydrogenase / enoyl-CoA hydratase / 3-hydroxybutyryl-CoA epimerase: LXH13_33205.
3-Methylfumaryl-CoA => (3S)-Citramalyl-CoA. 3-Methylfumaryl-CoA + H2O <=> (3S)-Citramalyl-CoA (R09282, EC 4.2.1.153). Catalysed by 3-methylfumaryl-CoA hydratase: LXH13_35325.
Crotonoyl-CoA <=> (S)-3-Hydroxybutanoyl-CoA. (S)-3-Hydroxybutanoyl-CoA <=> Crotonoyl-CoA + H2O (R03026, EC 4.2.1.17). Catalysed by 3-hydroxyacyl-CoA dehydrogenase / enoyl-CoA hydratase / 3-hydroxybutyryl-CoA epimerase: LXH13_33205.
(S)-3-Hydroxybutanoyl-CoA <=> Acetoacetyl-CoA. (S)-3-Hydroxybutanoyl-CoA + NAD+ <=> Acetoacetyl-CoA + NADH + H+ (R01975, EC 1.1.1.35). Catalysed by 3-hydroxyacyl-CoA dehydrogenase / enoyl-CoA hydratase / 3-hydroxybutyryl-CoA epimerase: LXH13_33205.
Acetoacetyl-CoA <=> Acetyl-CoA. 2 Acetyl-CoA <=> CoA + Acetoacetyl-CoA (R00238, EC 2.3.1.9). Catalysed by acetyl-CoA C-acetyltransferase: LXH13_02955, LXH13_10630, LXH13_12625, LXH13_24290, LXH13_27285, LXH13_33200.
(2S)-Ethylmalonyl-CoA <=> (2R)-Ethylmalonyl-CoA (R09979, EC 5.1.99.1). Catalysed by methylmalonyl-CoA/ethylmalonyl-CoA epimerase: mce.
(2R)-Ethylmalonyl-CoA <=> (2S)-Methylsuccinyl-CoA (R09292, EC 5.4.99.63). Catalysed by ethylmalonyl-CoA mutase: LXH13_31695.
Hydrogen peroxide => Oxygen. 2 Hydrogen peroxide <=> Oxygen + 2 H2O (R00009, EC 1.11.1.6). Catalysed by catalase: LXH13_31205, LXH13_37495.
Glycine => L-Serine. 5,10-Methylenetetrahydrofolate + Glycine + H2O <=> Tetrahydrofolate + L-Serine (R00945, EC 2.1.2.1). Catalysed by glycine hydroxymethyltransferase: LXH13_05215, LXH13_16695, LXH13_27095, LXH13_27660.
(S)-Malate <=> Pyruvate. (S)-Malate + NAD+ <=> Pyruvate + CO2 + NADH + H+ (R00214, EC 1.1.1.38). Catalysed by malate dehydrogenase (oxaloacetate-decarboxylating): LXH13_24995, LXH13_26780.
Acetate => Acetyl-CoA. ATP + Acetate + CoA <=> AMP + Diphosphate + Acetyl-CoA (R00235, EC 6.2.1.1). Catalysed by acetyl-CoA synthetase: acs (LXH13_10375), acs (LXH13_19210), LXH13_31175.
10-Formyltetrahydrofolate => 5,10-Methenyltetrahydrofolate. 5,10-Methenyltetrahydrofolate + H2O <=> 10-Formyltetrahydrofolate + H+ (R01655, EC 3.5.4.9). Catalysed by methylenetetrahydrofolate dehydrogenase (NADP+) / methenyltetrahydrofolate cyclohydrolase: LXH13_05220, LXH13_16810.
5,10-Methenyltetrahydrofolate => 5,10-Methylenetetrahydrofolate. 5,10-Methylenetetrahydrofolate + NADP+ <=> 5,10-Methenyltetrahydrofolate + NADPH (R01220, EC 1.5.1.5). Catalysed by methylenetetrahydrofolate dehydrogenase (NADP+) / methenyltetrahydrofolate cyclohydrolase: LXH13_05220, LXH13_16810.
5,10-Methylenetetrahydrofolate => 5-Methyltetrahydrofolate. 5-Methyltetrahydrofolate + NAD+ <=> 5,10-Methylenetetrahydrofolate + NADH + H+ (R07168, EC 1.5.1.54). Catalysed by methylenetetrahydrofolate reductase (NADH): LXH13_05255, metF (LXH13_11080), LXH13_37935.
3-Oxopropanoate => Acetyl-CoA. 3-Oxopropanoate + CoA + NAD+ <=> Acetyl-CoA + CO2 + NADH + H+ (R00705, EC 1.2.1.18, 1.2.1.27). Catalysed by malonate-semialdehyde dehydrogenase (acetylating) / methylmalonate-semialdehyde dehydrogenase: mmsA (LXH13_15220), LXH13_33905.
3-Oxopropanoate => Acetyl-CoA. 3-Oxopropanoate + CoA + NADP+ <=> Acetyl-CoA + CO2 + NADPH + H+ (R00706, EC 1.2.1.18). Catalysed by malonate-semialdehyde dehydrogenase (acetylating) / methylmalonate-semialdehyde dehydrogenase: mmsA, LXH13_33905.
O-Acetyl-L-serine + Hydrogen sulfide => L-Cysteine. O-Acetyl-L-serine + Hydrogen sulfide <=> L-Cysteine + Acetate (R00897, EC 2.5.1.47). Catalysed by cysteine synthase: LXH13_03660.
D-Ribose 5-phosphate <=> 5-Phospho-alpha-D-ribose 1-diphosphate. ATP + D-Ribose 5-phosphate <=> AMP + 5-Phospho-alpha-D-ribose 1-diphosphate (R01049, EC 2.7.6.1). Catalysed by ribose-phosphate pyrophosphokinase: LXH13_24075, LXH13_35775.
2-Oxoglutarate <=> L-Glutamate. L-Glutamate + NADP+ + H2O <=> 2-Oxoglutarate + Ammonia + NADPH + H+ (R00248, EC 1.4.1.3). Catalysed by glutamate dehydrogenase (NAD(P)+): LXH13_33420.
(Z)-But-2-ene-1,2,3-tricarboxylate <=> (2S,3R)-3-Hydroxybutane-1,2,3-tricarboxylate. (2S,3R)-3-Hydroxybutane-1,2,3-tricarboxylate <=> (Z)-But-2-ene-1,2,3-tricarboxylate + H2O (R04425, EC 4.2.1.99). Catalysed by aconitate hydratase A / 2-methylisocitrate dehydratase: acnA.
(S)-Malate <=> Acetyl-CoA + Glyoxylate. (S)-Malate + CoA <=> Acetyl-CoA + H2O + Glyoxylate (R00472, EC 2.3.3.9). Catalysed by malate synthase: aceB (LXH13_31330).
Pyruvate => Acetyl-CoA. Pyruvate + CoA + NAD+ <=> Acetyl-CoA + CO2 + NADH + H+ (R00209, EC 1.2.1.104). Catalysed by pyruvate dehydrogenase E1 component: aceE (LXH13_11465), aceE (LXH13_12815); dihydrolipoyl dehydrogenase: lpdA; pyruvate dehydrogenase E2 component (dihydrolipoyllysine-residue acetyltransferase): sucB (LXH13_11455), LXH13_37965.
Crotonoyl-CoA => Butanoyl-CoA. Butanoyl-CoA + NADP+ <=> Crotonoyl-CoA + NADPH + H+ (R09738, EC 1.3.1.86). Catalysed by crotonyl-CoA reductase: ccrA (LXH13_31700).
(S)-3-Hydroxybutanoyl-CoA <=> Acetoacetyl-CoA. (S)-3-Hydroxybutanoyl-CoA + NADP+ <=> Acetoacetyl-CoA + NADPH + H+ (R01976, EC 1.1.1.157). Catalysed by 3-hydroxybutyryl-CoA dehydrogenase: LXH13_03470, LXH13_07940, LXH13_20345, LXH13_27215, LXH13_31710.
2-Oxoglutarate => Succinyl-CoA. 2-Oxoglutarate + CoA + NAD+ <=> Succinyl-CoA + CO2 + NADH + H+ (R08549, EC 1.2.1.105). Catalysed by dihydrolipoyl dehydrogenase: lpdA; multifunctional 2-oxoglutarate metabolism enzyme: LXH13_26820.
alpha-D-Glucose 6-phosphate <=> beta-D-Fructose 6-phosphate (R02740, EC 5.3.1.9). Catalysed by glucose-6-phosphate isomerase: pgi.
L-Serine => Ammonia + Pyruvate. L-Serine <=> Pyruvate + Ammonia (R00220, EC 4.3.1.17, 4.3.1.19). Catalysed by L-serine dehydratase: LXH13_27655; threonine dehydratase: LXH13_02410, ilvA (LXH13_16030), LXH13_37160.
Formate => CO2. Formate + NAD+ <=> H+ + CO2 + NADH (R00519, EC 1.17.1.9). Catalysed by formate dehydrogenase major subunit: LXH13_02045; formate dehydrogenase iron-sulfur subunit: LXH13_02055; formate dehydrogenase subunit gamma: LXH13_08555.
D-Gluconic acid => 6-Phospho-D-gluconate. ATP + D-Gluconic acid <=> ADP + 6-Phospho-D-gluconate (R01737, EC 2.7.1.12). Catalysed by gluconokinase: LXH13_08530.
Formaldehyde => Formate. Formaldehyde + NAD+ + H2O <=> Formate + NADH + H+ (R00604, EC 1.2.1.46). Catalysed by glutathione-independent formaldehyde dehydrogenase: fdhA (LXH13_10240).
Formaldehyde => Formate. S-(Hydroxymethyl)glutathione + NAD+ <=> S-Formylglutathione + NADH + H+ (R06983, EC 1.1.1.284). Catalysed by S-(hydroxymethyl)glutathione dehydrogenase / alcohol dehydrogenase: LXH13_08700, LXH13_12425.
Formaldehyde => 5,10-Methylenetetrahydromethanopterin. 5,6,7,8-Tetrahydromethanopterin + Formaldehyde <=> 5,10-Methylenetetrahydromethanopterin + H2O (R08058, EC 4.2.1.147). Catalysed by 5,6,7,8-tetrahydromethanopterin hydro-lyase: fae (LXH13_01960).

Modules complete in this genome:
Serine biosynthesis, glycerate-3P => serine (M00020)
Citrate cycle, first carbon oxidation, oxaloacetate => 2-oxoglutarate (M00010)
Citrate cycle, second carbon oxidation, 2-oxoglutarate => oxaloacetate (M00011)
Glycolysis, core module involving three-carbon compounds (M00002)
Pentose phosphate pathway (Pentose phosphate cycle) (M00004)
PRPP biosynthesis, ribose-5P => PRPP (M00005)
Pentose phosphate pathway, oxidative phase, glucose-6P => ribulose-5P (M00006)
Glycolysis (Embden-Meyerhof pathway), glucose => pyruvate (M00001)
Pentose phosphate pathway, non-oxidative phase, fructose-6P => ribose-5P (M00007)
Citrate cycle (TCA cycle, Krebs cycle) (M00009)
Propanoyl-CoA metabolism, propanoyl-CoA => succinyl-CoA (M00741)
Glycine cleavage system (M00621)
Phosphate acetyltransferase-acetate kinase pathway, acetyl-CoA => acetate (M00579)
CAM (Crassulacean acid metabolism), dark (M00168)
Pyruvate oxidation, pyruvate => acetyl-CoA (M00307)
